One subsystem of Bacillus anthracis str. Ames SEED model (ModelSEED/ProjectNotebooks), a genome-scale metabolic model of Bacillus anthracis str. Ames: 3 reactions and 3 genes.

1. D-Mannose-6-phosphate ketol-isomerase, EC 5.3.1.8
   D-mannose-6-phosphate ⇌ D-fructose-6-phosphate  (cytosol)
   Genes: peg.2742

2. D-Mannose 6-phosphate 1,6-phosphomutase, EC 5.4.2.8
   D-mannose-6-phosphate ⇌ D-Mannose1-phosphate  (cytosol)
   Genes: (peg.4144) or (peg.4767)

3. GTP:alpha-D-mannose-1-phosphate guanylyltransferase, EC 2.7.7.13
   GTP + D-Mannose1-phosphate ⇌ PPi + GDP-mannose  (cytosol)
   Genes: peg.4144

Subsystem: Mannose Metabolism